A KEGG organism pathway
Organism: Streptococcus pyogenes MGAS1882 (serotype M59) (Prokaryotes > Bacteria > Bacilli > Streptococcus)
Projected from a reference pathway through KEGG orthologs, so not all of it need apply to this organism.
Only part of this genome's gene assignments is listed here.

## Reactions
* D-Tagatose 6-phosphate <=> D-Tagatose 1,6-bisphosphate. D-Tagatose 6-phosphate + ATP <=> D-Tagatose 1,6-bisphosphate + ADP (R03236, EC 2.7.1.11, 2.7.1.144). Catalysed by 6-phosphofructokinase 1: pfkA (MGAS1882_0987); tagatose 6-phosphate kinase: lacC.2 (MGAS1882_1547).
* D-Tagatose 1,6-bisphosphate <=> Glycerone phosphate + D-Glyceraldehyde 3-phosphate (R01069, EC 4.1.2.40). Catalysed by tagatose 1,6-diphosphate aldolase: lacD.1 (MGAS1882_1354), lacD.2 (MGAS1882_1546).
* D-Tagatose 6-phosphate <=> D-Tagatose 1,6-bisphosphate. CTP + D-Tagatose 6-phosphate <=> CDP + D-Tagatose 1,6-bisphosphate (R03237, EC 2.7.1.11). Catalysed by 6-phosphofructokinase 1: pfkA.
* D-Tagatose 6-phosphate <=> D-Tagatose 1,6-bisphosphate. UTP + D-Tagatose 6-phosphate <=> UDP + D-Tagatose 1,6-bisphosphate (R03238, EC 2.7.1.11). Catalysed by 6-phosphofructokinase 1: pfkA.
* D-Tagatose 6-phosphate <=> D-Tagatose 1,6-bisphosphate. ITP + D-Tagatose 6-phosphate <=> IDP + D-Tagatose 1,6-bisphosphate (R03239, EC 2.7.1.11). Catalysed by 6-phosphofructokinase 1: pfkA.
* Lactose => alpha-D-Glucose + D-Galactose. Lactose + H2O <=> alpha-D-Glucose + D-Galactose (R01678, EC 3.2.1.23). Catalysed by beta-galactosidase: lacZ (MGAS1882_1250).
* alpha-D-Glucose <=> alpha-D-Glucose 6-phosphate. ATP + alpha-D-Glucose <=> ADP + alpha-D-Glucose 6-phosphate (R01786, EC 2.7.1.2). Catalysed by glucokinase: MGAS1882_1202.
* Lactose => Lactose 6'-phosphate. Protein N(pi)-phospho-L-histidine + Lactose <=> Protein histidine + Lactose 6'-phosphate (R04393, EC 2.7.1.207). Catalysed by lactose PTS system EIIA component: lacA (MGAS1882_1545); lactose PTS system EIICB component: lacE (MGAS1882_1544).
* Lactose 6'-phosphate => D-Galactose 6-phosphate. Lactose 6'-phosphate + H2O <=> beta-D-Glucose + D-Galactose 6-phosphate (R03256, EC 3.2.1.85). Catalysed by 6-phospho-beta-galactosidase: lacG (MGAS1882_1543).
* D-Galactose 6-phosphate <=> D-Tagatose 6-phosphate (R03240, EC 5.3.1.26). Catalysed by galactose-6-phosphate isomerase: lacB.1 (MGAS1882_1356), lacA.1 (MGAS1882_1357), lacB.2 (MGAS1882_1548), lacA.2 (MGAS1882_1549).
* Galactan => D-Galactose. Galactan + H2O <=> D-Galactose + Galactan (R01105, EC 3.2.1.23). Catalysed by beta-galactosidase: lacZ.
* Sucrose => D-Glucose + D-Fructose. Sucrose + H2O <=> D-Fructose + D-Glucose (R00801, EC 3.2.1.26). Catalysed by beta-fructofuranosidase: scrB (MGAS1882_1447).
* Raffinose => Melibiose. Raffinose + H2O <=> Melibiose + D-Fructose (R02410, EC 3.2.1.26). Catalysed by beta-fructofuranosidase: scrB.
* Stachyose => D-Gal alpha 1->6D-Gal alpha 1->6D-Glucose. Stachyose + H2O <=> D-Gal alpha 1->6D-Gal alpha 1->6D-Glucose + D-Fructose (R03635, EC 3.2.1.26). Catalysed by beta-fructofuranosidase: scrB.
* D-Glucose 1-phosphate <=> UDP-glucose. UTP + D-Glucose 1-phosphate <=> Diphosphate + UDP-glucose (R00289, EC 2.7.7.9). Catalysed by UTP--glucose-1-phosphate uridylyltransferase: MGAS1882_0220, hasC (MGAS1882_1776).
* D-Glucose 1-phosphate <=> alpha-D-Glucose 6-phosphate (R00959, EC 5.4.2.2). Catalysed by phosphoglucomutase: pgm (MGAS1882_0930), MGAS1882_1180.
* N-Acetyl-D-galactosamine => N-Acetyl-D-galactosamine 6-phosphate. N-Acetyl-D-galactosamine + Protein N(pi)-phospho-L-histidine <=> N-Acetyl-D-galactosamine 6-phosphate + Protein histidine (R08366, EC 2.7.1.-). Catalysed by N-acetylgalactosamine PTS system EIIA component: agaF (MGAS1882_0546); N-acetylgalactosamine PTS system EIIB component: agaV (MGAS1882_0544); N-acetylgalactosamine PTS system EIIC component: agaW (MGAS1882_0543); N-acetylgalactosamine PTS system EIID component: agaD (MGAS1882_0542).
* D-Galactosamine => D-Galactosamine 6-phosphate. D-Galactosamine + Protein N(pi)-phospho-L-histidine <=> D-Galactosamine 6-phosphate + Protein histidine (R08367, EC 2.7.1.-). Catalysed by N-acetylgalactosamine PTS system EIIA component: agaF.

Name of this pathway: Galactose metabolism - Streptococcus pyogenes MGAS1882 (serotype M59)
KEGG pathway stx00052
Class: Metabolism > Carbohydrate metabolism
